Nitrogen metabolism in Propionibacterium acidipropionici ATCC 4875
Subsystem of AGORA 1.03 Propionibacterium acidipropionici ATCC 4875, a genome-scale metabolic model of Propionibacterium acidipropionici ATCC 4875. It holds 5 reactions and 8 genes.

- 2 H+ [extracellular space] + Menaquinol 8 [cytosol] + 2 Nitrite [extracellular space] -> 2 H2O [extracellular space] + Menaquinone 8 [cytosol] + 2 Nitric oxide [extracellular space]. NO-forming nitrite reductase, copper containing (Menaquinol), encoded by 1171373.8.peg.233.
- 2 H+ [extracellular space] + 2 Nitrite [extracellular space] + Ubiquinol-8 [cytosol] -> 2 H2O [extracellular space] + 2 Nitric oxide [extracellular space] + Ubiquinone-8 [cytosol]. NO-forming nitrite reductase, copper containing (Ubiquinol), encoded by 1171373.8.peg.233.
- 2 H+ [cytosol] + Nitrate [cytosol] + Ubiquinol-8 [cytosol] -> H2O [cytosol] + 2 H+ [extracellular space] + Nitrite [cytosol] + Ubiquinone-8 [cytosol]. Nitrate reductase (Ubiquinol-8), encoded by 1171373.8.peg.267 and 1171373.8.peg.269 and 1171373.8.peg.270 and 1171373.8.peg.271 and 1171373.8.peg.272 and 1171373.8.peg.273.
- H2O + Nitric oxide + Oxidized azurin <-> 2 H+ + Nitrite + Reduced azurin in the cytosol. Reduced azurin oxygen oxidoreductase, encoded by g.25121.CDS.879.
- 2 H+ [cytosol] + Menaquinol 8 [cytosol] + Nitrate [cytosol] -> H2O [cytosol] + 2 H+ [extracellular space] + Menaquinone 8 [cytosol] + Nitrite [cytosol]. Nitrate reductase (Menaquinol-8), encoded by 1171373.8.peg.267 and 1171373.8.peg.269 and 1171373.8.peg.270 and 1171373.8.peg.271 and 1171373.8.peg.272 and 1171373.8.peg.273.

Genes: 1171373.8.peg.233, 1171373.8.peg.267, 1171373.8.peg.269, 1171373.8.peg.270, 1171373.8.peg.271, 1171373.8.peg.272, 1171373.8.peg.273, g.25121.CDS.879